Cardiolipin Biosynthesis CL(18:1(11Z)/22:5(4Z,7Z,10Z,13Z,16Z)/18:1(9Z)/18:0) (SMP0078960, PW079976)

Organism: Bos taurus
Category: Metabolic

Reactions and transport
1. NADH + Dihydroxyacetone phosphate + Hydrogen Ion => NAD + Glycerol 3-phosphate; catalysed by Glycerol-3-phosphate dehydrogenase [NAD(+)], cytoplasmic (GPD1)
2. Glycerol 3-phosphate + cis-Vaccenoyl-CoA => Coenzyme A + LPA(18:1(11Z)/0:0); catalysed by Dihydroxyacetone phosphate acyltransferase (GNPAT)
3. Osbondoyl-CoA + LPA(18:1(11Z)/0:0) => Coenzyme A + PA(18:1(11Z)/22:5(4Z,7Z,10Z,13Z,16Z)); catalysed by 1-acyl-sn-glycerol-3-phosphate acyltransferase delta (AGPAT4)
4. Transport: PA(18:1(11Z)/22:5(4Z,7Z,10Z,13Z,16Z)) [Mitochondrial Outer Membrane] => PA(18:1(11Z)/22:5(4Z,7Z,10Z,13Z,16Z)) [Mitochondrial Inner Membrane]
5. Cytidine triphosphate + PA(18:1(11Z)/22:5(4Z,7Z,10Z,13Z,16Z)) => CDP-DG(18:1(11Z)/22:5(4Z,7Z,10Z,13Z,16Z)) + Pyrophosphate; catalysed by Phosphatidate cytidylyltransferase 2 (CDS2); EC 2.7.7.41
6. CDP-DG(18:1(11Z)/22:5(4Z,7Z,10Z,13Z,16Z)) + Glycerol 3-phosphate => Cytidine monophosphate + PGP(18:1(11Z)/22:5(4Z,7Z,10Z,13Z,16Z)); catalysed by CDP-diacylglycerol--glycerol-3-phosphate 3-phosphatidyltransferase, mitochondrial (PGS1); EC 2.7.8.5
7. Water + PGP(18:1(11Z)/22:5(4Z,7Z,10Z,13Z,16Z)) => PG(18:1(11Z)/22:5(4Z,7Z,10Z,13Z,16Z)) + Phosphate; catalysed by Protein tyrosine phosphatase, mitochondrial 1 (PTPMT1)
8. PG(18:1(11Z)/22:5(4Z,7Z,10Z,13Z,16Z)) + CDP-DG(18:1(9Z)/18:0) => Cytidine monophosphate + CL(18:1(11Z)/22:5(4Z,7Z,10Z,13Z,16Z)/18:1(9Z)/18:0); catalysed by CRLS1 protein (CRLS1)

Linked pathways
Glycolysis via Dihydroxyacetone phosphate

Proteins
Glycerol-3-phosphate dehydrogenase [NAD(+)], cytoplasmic (GPD1, Q5EA88); Phosphatidate cytidylyltransferase 2 (CDS2, A0JNC1); Dihydroxyacetone phosphate acyltransferase (GNPAT, A4IF87); CDP-diacylglycerol--glycerol-3-phosphate 3-phosphatidyltransferase, mitochondrial (PGS1, Q2KJ28); CRLS1 protein (CRLS1, A5PJS7); Protein tyrosine phosphatase, mitochondrial 1 (PTPMT1, Q2NKZ7); 1-acyl-sn-glycerol-3-phosphate acyltransferase delta (AGPAT4, Q5E9R2)

Metabolites
CDP-DG(18:1(11Z)/22:5(4Z,7Z,10Z,13Z,16Z)); CDP-DG(18:1(9Z)/18:0); CL(18:1(11Z)/22:5(4Z,7Z,10Z,13Z,16Z)/18:1(9Z)/18:0); Coenzyme A; Cytidine monophosphate; Cytidine triphosphate; Dihydroxyacetone phosphate; Glycerol 3-phosphate; Hydrogen Ion; LPA(18:1(11Z)/0:0); NAD; NADH; Osbondoyl-CoA; PA(18:1(11Z)/22:5(4Z,7Z,10Z,13Z,16Z)); PG(18:1(11Z)/22:5(4Z,7Z,10Z,13Z,16Z)); PGP(18:1(11Z)/22:5(4Z,7Z,10Z,13Z,16Z)); Phosphate; Pyrophosphate; Water; cis-Vaccenoyl-CoA

Description
Cardiolipin (CL) is an important component of the inner mitochondrial membrane where it constitutes about 20% of the total lipid composition. It is essential for the optimal function of numerous enzymes that are involved in mitochondrial energy metabolism. (Wikipedia) Cardiolipin biosynthesis occurs mainly in the mitochondria, but there also exists an alternative synthesis route for CDP-diacylglycerol that takes place in the endoplasmic reticulum. This second route may supplement this pathway. All membrane-localized enzymes are coloured dark green in the image. First, dihydroxyacetone phosphate (or glycerone phosphate) from glycolysis is used by the cytosolic enzyme glycerol-3-phosphate dehydrogenase [NAD(+)] to synthesize sn-glycerol 3-phosphate. Second, the mitochondrial outer membrane enzyme glycerol-3-phosphate acyltransferase esterifies an acyl-group to the sn-1 position of sn-glycerol 3-phosphate to form 1-acyl-sn-glycerol 3-phosphate (lysophosphatidic acid or LPA). Third, the enzyme 1-acyl-sn-glycerol-3-phosphate acyltransferase converts LPA into phosphatidic acid (PA or 1,2-diacyl-sn-glycerol 3-phosphate) by esterifying an acyl-group to the sn-2 position of the glycerol backbone. PA is then transferred to the inner mitochondrial membrane to continue cardiolipin synthesis. Fourth, magnesium-dependent phosphatidate cytidylyltransferase catalyzes the conversion of PA into CDP-diacylglycerol. Fifth, CDP-diacylglycerol--glycerol-3-phosphate 3-phosphatidyltransferase synthesizes phosphatidylglycerophosphate (PGP). Sixth, phosphatidylglycerophosphatase and protein-tyrosine phosphatase dephosphorylates PGP to form phosphatidylglycerol (PG). Last, cardiolipin synthase catalyzes the synthesis of cardiolipin by transferring a phosphatidyl group from a second CDP-diacylglycerol to PG. It requires a divalent metal cation cofactor.